EMBL GEMs Acinetobacter baumannii AB030: Lipids
Organism: Acinetobacter baumannii AB030
4 reactions and 2 genes.
The model file names no subsystems; reactions are grouped by the subsystem or pathway that their identifiers have in BiGG, VMH, KEGG or MetaCyc, so a group may be only a fragment of its pathway.

1. Acetyl CoA C acyltransferase  decanoyl CoA (ACACT5r_1), EC 2.3.1.16
   Acetyl-CoA + Decanoyl CoA ⇌ 3-Oxododecanoyl-CoA + CoA  (cytosol)

2. Acetyl CoA C acyltransferase  dodecanoyl CoA (ACACT6r_1)
   Acetyl-CoA + Dodecanoyl CoA n C120CoA ⇌ 3-Oxotetradecanoyl-CoA + CoA  (cytosol)

3. Acyl CoA dehydrogenase  decanoyl CoA (ACOAD4_1), EC 1.1.1, 1.3.99.3
   NAD+ + Decanoyl CoA ⇌ Trans-Dec-2-enoyl-CoA + H+ + NADH  (cytosol)
   Genes: WP_000617392.1 or WP_001190558.1

4. Acyl CoA dehydrogenase  dodecanoyl CoA (ACOAD5_1)
   NAD+ + Dodecanoyl CoA n C120CoA ⇌ H+ + NADH + Trans Dodec 2 enoyl CoA  (cytosol)
   Genes: WP_000617392.1 or WP_001190558.1